Cysteine and methionine metabolism - Moraxella catarrhalis BBH18
KEGG pathway mct00270
Organism: Moraxella catarrhalis BBH18 (Prokaryotes > Bacteria > other Gammaproteobacteria > Moraxella)
Derived from the reference map by orthology, which does not show that the pathway is active here.
Class: Metabolism > Amino acid metabolism

[Cysteine biosynthesis, serine => cysteine (module M00021, complete in this genome)]
(1) L-Serine <=> O-Acetyl-L-serine. L-Serine + Acetyl-CoA <=> O-Acetyl-L-serine + CoA (R00586, EC 2.3.1.30). Catalysed by serine O-acetyltransferase: cysE (MCR_1180).
(2) O-Acetyl-L-serine + Hydrogen sulfide => L-Cysteine. O-Acetyl-L-serine + Hydrogen sulfide <=> L-Cysteine + Acetate (R00897, EC 2.5.1.47). Catalysed by cysteine synthase: cysK (MCR_1839).

[Methionine biosynthesis, aspartate => homoserine => methionine (module M00017, partly present)]
(1) L-Aspartate => 4-Phospho-L-aspartate. ATP + L-Aspartate <=> ADP + 4-Phospho-L-aspartate (R00480, EC 2.7.2.4). Catalysed by aspartate kinase: lysC (MCR_0584).
(2) 4-Phospho-L-aspartate => L-Aspartate 4-semialdehyde. L-Aspartate 4-semialdehyde + Orthophosphate + NADP+ <=> 4-Phospho-L-aspartate + NADPH + H+ (R02291, EC 1.2.1.11). Catalysed by aspartate-semialdehyde dehydrogenase: asd (MCR_1241).
(3) L-Aspartate 4-semialdehyde <=> L-Homoserine. L-Homoserine + NAD+ <=> L-Aspartate 4-semialdehyde + NADH + H+ (R01773, EC 1.1.1.3). Catalysed by homoserine dehydrogenase: MCR_0488. Alternatively: L-Homoserine + NADP+ <=> L-Aspartate 4-semialdehyde + NADPH + H+ (R01775, EC 1.1.1.3). Catalysed by homoserine dehydrogenase: MCR_0488.
(4) L-Homoserine <=> O-Succinyl-L-homoserine. Succinyl-CoA + L-Homoserine <=> CoA + O-Succinyl-L-homoserine (R01777, EC 2.3.1.46). Catalysed by homoserine O-acetyltransferase/O-succinyltransferase: metX (MCR_0496).
(5) O-Succinyl-L-homoserine => L-Cystathionine. Reaction R03260. No gene is listed for this step.
(6) From the product of step 3: L-Homoserine => O-Phospho-L-homoserine. Reaction R01771. No gene is listed for this step.
(7) O-Phospho-L-homoserine => L-Cystathionine. Reaction R13363. No gene is listed for this step.
(8) L-Cystathionine => L-Homocysteine. L-Cystathionine + H2O <=> L-Homocysteine + Ammonia + Pyruvate (R01286, EC 4.4.1.13). Catalysed by cysteine-S-conjugate beta-lyase: MCR_0048.
(9) L-Homocysteine => L-Methionine. 5-Methyltetrahydropteroyltri-L-glutamate + L-Homocysteine <=> Tetrahydropteroyltri-L-glutamate + L-Methionine (R04405, EC 2.1.1.14). Catalysed by 5-methyltetrahydropteroyltriglutamate--homocysteine methyltransferase: metE (MCR_1467).

[Methionine degradation (module M00035, partly present)]
(1) L-Methionine => S-Adenosyl-L-methionine. Orthophosphate + Diphosphate + S-Adenosyl-L-methionine <=> ATP + L-Methionine + H2O (R00177, EC 2.5.1.6). Catalysed by S-adenosylmethionine synthetase: metK (MCR_0654).
(2) S-Adenosyl-L-methionine => S-Adenosyl-L-homocysteine. S-Adenosyl-L-methionine + DNA cytosine <=> S-Adenosyl-L-homocysteine + 5-Methylcytosine in DNA (R04858, EC 2.1.1.37). Catalysed by DNA (cytosine-5)-methyltransferase 1: MCR_1795, MCR_1876.
(3) S-Adenosyl-L-homocysteine => L-Homocysteine. S-Adenosyl-L-homocysteine + H2O <=> Adenosine + L-Homocysteine (R00192, EC 3.13.2.1). Catalysed by adenosylhomocysteinase: ahcY (MCR_0687).
(4) L-Serine + L-Homocysteine => L-Cystathionine. Reaction R01290. No gene is listed for this step.

[Further reactions]
5'-Methylthioadenosine => S-Methyl-5-thio-D-ribose 1-phosphate. 5'-Methylthioadenosine + Orthophosphate <=> Adenine + S-Methyl-5-thio-D-ribose 1-phosphate (R01402, EC 2.4.2.28). Catalysed by purine-nucleoside/S-methyl-5'-thioadenosine phosphorylase / adenosine deaminase: MCR_1051.
4-Methylthio-2-oxobutanoic acid => L-Methionine. 4-Methylthio-2-oxobutanoic acid + L-Glutamate <=> L-Methionine + 2-Oxoglutarate (R07396, EC 2.6.1.57). Catalysed by aromatic-amino-acid transaminase: MCR_1818.
L-Homoserine => O-Acetyl-L-homoserine. Acetyl-CoA + L-Homoserine <=> CoA + O-Acetyl-L-homoserine (R01776, EC 2.3.1.31). Catalysed by homoserine O-acetyltransferase/O-succinyltransferase: metX.
2-Oxobutanoate <=> (S)-2-Aminobutanoate. (S)-2-Aminobutanoate + 2-Oxoglutarate <=> 2-Oxobutanoate + L-Glutamate (R10991, EC 2.6.1.42). Catalysed by branched-chain amino acid aminotransferase: ilvE (MCR_1137).
(S)-2-Aminobutanoate => gamma-L-Glutamyl-L-2-aminobutyrate. ATP + L-Glutamate + (S)-2-Aminobutanoate <=> ADP + Orthophosphate + gamma-L-Glutamyl-L-2-aminobutyrate (R10993, EC 6.3.2.2). Catalysed by glutamate---cysteine ligase: gshA (MCR_0036).
O-Succinyl-L-homoserine => L-Homocysteine. O-Succinyl-L-homoserine + Hydrogen sulfide <=> L-Homocysteine + Succinate (R01288, EC 2.5.1.-). Catalysed by O-succinylhomoserine sulfhydrylase: metZ (MCR_0897).
L-Cysteine <=> Pyruvate. L-Cysteine + H2O <=> Hydrogen sulfide + Pyruvate + Ammonia (R00782, EC 4.4.1.13). Catalysed by cysteine-S-conjugate beta-lyase: MCR_0048.
L-Cystine => Thiocysteine. L-Cystine + H2O <=> Pyruvate + Ammonia + Thiocysteine (R02408, EC 4.4.1.13). Catalysed by cysteine-S-conjugate beta-lyase: MCR_0048.
L-Serine => Dehydroalanine. L-Serine <=> Dehydroalanine + H2O (R00590, EC 4.3.1.17). Catalysed by L-serine dehydratase: sdaA (MCR_1041).
O-Phospho-L-serine <=> 3-Phosphonooxypyruvate. O-Phospho-L-serine + 2-Oxoglutarate <=> 3-Phosphonooxypyruvate + L-Glutamate (R04173, EC 2.6.1.52). Catalysed by phosphoserine aminotransferase: serC (MCR_1203).
3-Phosphonooxypyruvate <=> 3-Phospho-D-glycerate. 3-Phospho-D-glycerate + NAD+ <=> 3-Phosphonooxypyruvate + NADH + H+ (R01513, EC 1.1.1.95). Catalysed by D-3-phosphoglycerate dehydrogenase / 2-oxoglutarate reductase: serA (MCR_0259).
O-Phospho-L-serine => L-Cysteine. O-Phospho-L-serine + Hydrogen sulfide <=> L-Cysteine + Orthophosphate (R07274, EC 2.5.1.47). Catalysed by cysteine synthase: cysK.
O-Acetyl-L-serine => S-Sulfo-L-cysteine. O-Acetyl-L-serine + Thiosulfate <=> S-Sulfo-L-cysteine + Acetate (R03132, EC 2.5.1.144). Catalysed by S-sulfo-L-cysteine synthase (O-acetyl-L-serine-dependent): cysM (MCR_0154).
(2R)-3-Sulfolactate <=> 3-Sulfopyruvate. (2R)-3-Sulfolactate + NAD+ <=> 3-Sulfopyruvate + NADH + H+ (R07136, EC 1.1.1.37). Catalysed by malate dehydrogenase: mdh (MCR_1446).

[Modules complete in this genome]
Cysteine biosynthesis, serine => cysteine (M00021)
